AGORA2 Streptococcus agalactiae BSU248: Miscellaneous
Organism: Streptococcus agalactiae BSU248
8 reactions and 11 genes.

1. D-Glyceraldehyde 3-phosphate phosphatase (GLYALDPP)
   L-arginine + Glyceraldehyde 3-phosphate <=> H+ + L-N2-(2-Carboxyethyl)arginine + phosphate  (cytosol)
   Genes: SAG0095_RS115165 or WP_001226242.1 or murA or SAG0095_RS115050

2. Carboxylic Acid Dissociation (H2CO3D), EC 4.2.1.1
   CO2 + H2O <=> H+ + Bicarbonate  (cytosol)
   Genes: SAG0095_RS114010 or (QOR44_RS00825 or WP_000683374.1)

3. alcohol:NAD+ oxidoreductase (OHNADOR)
   2-Hydroxymethylnaphthalene + NAD+ <=> 2-Naphthaldehyde + H+ + NADH  (cytosol)
   Genes: SAG0095_RS120995 or SAG0095_RS120990 or QOR44_RS07990

4. alcohol:NAD+ oxidoreductase (OHOR)
   1-Hydroxymethylnaphthalene + NAD+ <=> 1-Naphthaldehyde + H+ + NADH  (cytosol)
   Genes: QOR44_RS07990 or SAG0095_RS120990 or SAG0095_RS120995

5. primary_alcohol:NAD+ oxidoreductase (POHNADOR)
   Primary alcohol + NAD+ <=> Aldehyde + H+ + NADH  (cytosol)
   Genes: SAG0095_RS120995 or SAG0095_RS120990 or QOR44_RS07990

6. Secondary_alcohol:NAD+ oxidoreductase (SOHOR)
   Secondary alcohol + NAD+ <=> H+ + Ketone + NADH  (cytosol)
   Genes: QOR44_RS07990 or SAG0095_RS120990 or SAG0095_RS120995

7. CTP:D-Tagatose 6-Phosphate 1-Phosphotransferase (r0610)
   D-tagatofuranose 6-phosphate(2-) + CTP <=> D-tagatofuranose 1,6-bisphosphate(4-) + CDP + H+  (cytosol)
   Genes: SAG0095_RS112505

8. ITP:D-Tagatose 6-Phosphate 1-Phosphotransferase (r0611)
   D-tagatofuranose 6-phosphate(2-) + ITP(3-) <=> D-tagatofuranose 1,6-bisphosphate(4-) + H+ + IDP(3-)  (cytosol)
   Genes: SAG0095_RS112505

Genes: SAG0095_RS115165, WP_001226242.1, murA, SAG0095_RS115050, SAG0095_RS114010, QOR44_RS00825, WP_000683374.1, SAG0095_RS120995, SAG0095_RS120990, QOR44_RS07990, SAG0095_RS112505